MetaCyc:adenosine nucleotides degradation I in an organism or community that the file does not name
Subsystem of Model Exported from COBRA Toolbox (emilpaulitz/PCM), a genome-scale metabolic model of an organism or community that the file does not name. It holds 5 reactions and 10 genes.

1. inosine 5'-monophosphate phosphohydrolase, EC 3.1.3.5, 3.1.3.99
   H2O, water + Inosine 5-Monophosphate → Orthophosphate + Inosine  (chloroplast)
   Genes: lcl_NC_029256.1_prot_XP_015619172.1_1397 or lcl_NC_029256.1_prot_XP_015619176.1_1396
   Note: Evidence and GPR from Uniprot or BRENDA

2. inosine ribohydrolase, EC 3.2.2.1, 3.2.2.2
   H2O, water + Inosine → D-Ribose + Hypoxanthine  (chloroplast)
   Genes: Potri.007G144600 or Potri.013G028500 or Potri.010G027000 or Potri.008G197400 or Potri.008G197500
   Note: Evidence and GPR from Uniprot or BRENDA

3. IMP:NAD+ oxidoreductase, EC 1.1.1.205
   H2O, water + NAD+ + H+, proton + Inosine 5-Monophosphate ⇌ NADH + Xanthosine 5'-phosphate  (chloroplast)
   Note: Evidence and GPR from Uniprot or BRENDA

4. xanthosine 5'-phosphate phosphohydrolase, EC 3.1.3.5
   H2O, water + Xanthosine 5'-phosphate → Orthophosphate + 2 H+, proton + Xanthosine  (chloroplast)
   Genes: lcl_NC_029256.1_prot_XP_015619172.1_1397 or lcl_NC_029256.1_prot_XP_015619176.1_1396
   Note: Evidence and GPR from Uniprot or BRENDA

5. AMP aminohydrolase, EC 3.5.4.17, 3.5.4.6
   H2O, water + Adenosine 5-monophosphate + H+, proton → Ammonia + Inosine 5-Monophosphate  (chloroplast)
   Genes: Potri.006G102000 or Potri.016G119300 or Potri.010G034800
   Note: Evidence and GPR from Uniprot or BRENDA

Genes: lcl_NC_029256.1_prot_XP_015619172.1_1397, lcl_NC_029256.1_prot_XP_015619176.1_1396, Potri.006G102000, Potri.016G119300, Potri.010G034800, Potri.007G144600, Potri.013G028500, Potri.010G027000, Potri.008G197400, Potri.008G197500